Carbon fixation in photosynthetic organisms in Lacticaseibacillus rhamnosus
Subsystem of Lactobacillus rhamnosus L34 (Tjmoutinho/Lactobacillus), a genome-scale metabolic model of Lacticaseibacillus rhamnosus. It holds 4 reactions and 5 genes.
The model file names no subsystems; reactions are grouped by the subsystem or pathway that their identifiers have in BiGG, VMH, KEGG or MetaCyc, so a group may be only a fragment of its pathway.

1. Sedoheptulose 1,7-bisphosphate D-glyceraldehyde-3-phosphate-lyase (rxn01334_c), EC 4.1.2.-, 4.1.2.13
   Sedoheptulose 1,7-bisphosphate <=> Glycerone-phosphate + D-Erythrose4-phosphate  (cytosol)
   Genes: 1390384_._3_._peg_._2647

2. D-Fructose 6-phosphate:D-glyceraldehyde-3-phosphate glycolaldehyde transferase (rxn00785_c), EC 2.2.1.1
   D-fructose-6-phosphate + Glyceraldehyde3-phosphate <=> D-Xylulose5-phosphate + D-Erythrose4-phosphate  (cytosol)
   Genes: 1390384_._3_._peg_._2567 or 1390384_._3_._peg_._2566

3. Sedoheptulose 1,7-bisphosphate 1-phosphohydrolase (rxn01345_c), EC 3.1.3.11, 3.1.3.37
   H2O + Sedoheptulose 1,7-bisphosphate => Phosphate + Sedoheptulose7-phosphate  (cytosol)
   Genes: 1390384_._3_._peg_._630

4. D-fructose-6-phosphate D-erythrose-4-phosphate-lyase (adding phosphate; acetyl-phosphate-forming) (rxn00548_c), EC 4.1.2.22
   Phosphate + D-fructose-6-phosphate => H2O + Acetylphosphate + D-Erythrose4-phosphate  (cytosol)
   Genes: 1390384_._3_._peg_._2370

Genes: 1390384_._3_._peg_._2647, 1390384_._3_._peg_._630, 1390384_._3_._peg_._2370, 1390384_._3_._peg_._2567, 1390384_._3_._peg_._2566